AGORA2 Bacteroides ovatus CL03T12C18: Tropane, piperidine and pyridine alkaloid biosynthesis
Organism: Bacteroides ovatus CL03T12C18
3 reactions and 2 genes.

1. 2-Aminoadipate 6-semialdehyde, EC 1.2.1.31, 1.4.1.18
   L-allysine -> H2O + H+ + 1-piperideine-6-carboxylate  (cytosol)
   Genes: WP_004324255.1
   MetaNetX MNXR95152

2. acetyl-CoA:pseudotropine O-acetyltransferase
   Acetyl-CoA + Pseudotropine <-> Acetylpseudotropine + CoA  (cytosol)
   Genes: WP_004327133.1

3. acyl-CoA:pseudotropine O-acyltransferase
   Acyl coenzyme A + Pseudotropine <-> CoA + H+ + O-Acylpseudotropine  (cytosol)
   Genes: WP_004327133.1

Genes: WP_004324255.1, WP_004327133.1